Reactions with no subsystem in an organism or community that the file does not name (part 5 of 10)
Subsystem of Model Exported from COBRA Toolbox (pwendering/COMMIT), a genome-scale metabolic model of an organism or community that the file does not name. It holds 1913 reactions and 1352 genes.

- CoA + 2-oxoadipate + NAD+ -> NADH + CO2 + Glutaryl-CoA in the cytosol. MNXR94818_c, encoded by Soil768D1|Soil768D1.peg.1742.
- Glutarate + 2-Oxoglutaryl-CoA <-> 2-Oxoglutarate + Glutaryl-CoA in the cytosol. RXN-18697_c, encoded by Soil768D1|Soil768D1.peg.382 or Soil768D1|Soil768D1.peg.3634.
- H+ + 2-Oxoglutarate + L-Glutamine + NADPH -> NADP+ + 2 L-Glutamate in the cytosol. MNXR100291_c, encoded by Soil768D1|Soil768D1.peg.815.
- 2-Oxoglutarate + L-Phenylalanine <-> L-Glutamate + Phenylpyruvate in the cytosol. MNXR138701_c, no gene assigned.
- 3-Phosphohydroxypyruvate + L-Glutamate -> 2-Oxoglutarate + O-Phospho-L-serine in the cytosol. MNXR103225_c, encoded by Soil768D1|Soil768D1.peg.4785.
- 2-Oxoglutarate + Ornithine -> L-Glutamate 5-semialdehyde + L-Glutamate in the cytosol. MNXR102220_c, encoded by Soil768D1|Soil768D1.peg.5007.
- 2-Oxoglutarate + L-Tyrosine <-> 3-(4-Hydroxyphenyl)pyruvate + L-Glutamate in the cytosol. MNXR105000_c, no gene assigned.
- 3-(4-Hydroxyphenyl)pyruvate + O2 -> CO2 + Homogentisate in the cytosol. MNXR94843_c, no gene assigned.
- Homogentisate + O2 -> H+ + 4 Maleylacetoacetate in the cytosol. MNXR100628_c, encoded by Soil768D1|Soil768D1.peg.1772 or Soil768D1|Soil768D1.peg.2615.
- 4 Maleylacetoacetate -> 4 Fumarylacetoacetate in the cytosol. MNXR101325_c, encoded by Soil768D1|Soil768D1.peg.3786 or Soil768D1|Soil768D1.peg.423.
- H2O + 4 Fumarylacetoacetate -> H+ + Acetoacetate + Fumarate in the cytosol. MNXR99706_c, encoded by Soil768D1|Soil768D1.peg.1294.
- CoA + Acetoacetate + ATP -> Diphosphate + Acetoacetyl-CoA + AMP in the cytosol. MNXR95136_c, encoded by Soil768D1|Soil768D1.peg.203 or Soil768D1|Soil768D1.peg.205 or Soil768D1|Soil768D1.peg.2398 or Soil768D1|Soil768D1.peg.204 or Soil768D1|Soil768D1.peg.2397.
- Adenylosuccinate <-> AMP + Fumarate in the cytosol. MNXR140008_c, encoded by Soil768D1|Soil768D1.peg.1532.
- SAICAR <-> H+ + 5-Amino-1-(5-Phospho-D-ribosyl)imidazole-4-carboxamide + Fumarate in the cytosol. MNXR95494_c, encoded by Soil768D1|Soil768D1.peg.3981 or Soil768D1|Soil768D1.peg.4997 or Soil768D1|Soil768D1.peg.2101.
- 10-Formyltetrahydrofolate + 5-Amino-1-(5-Phospho-D-ribosyl)imidazole-4-carboxamide <-> 5-Formamido-1-(5-phospho-D-ribosyl)imidazole-4-carboxamide + Tetrahydrofolate in the cytosol. MNXR139287_c, encoded by Soil768D1|Soil768D1.peg.4236 or Soil768D1|Soil768D1.peg.3396 or Soil768D1|Soil768D1.peg.2115 or Soil768D1|Soil768D1.peg.1243.
- 5-Amino-1-(5-Phospho-D-ribosyl)imidazole-4-carboxamide + FORMYL-THF-GLU-N <-> 5-Formamido-1-(5-phospho-D-ribosyl)imidazole-4-carboxamide + Tetrahydrofolate in the cytosol. MNXR140005_c, encoded by Soil768D1|Soil768D1.peg.4715.
- Homocysteine + 5-Methyltetrahydrofolate <-> L-Methionine + Tetrahydrofolate in the cytosol. MNXR141853_c, encoded by Soil768D1|Soil768D1.peg.1728 or Soil768D1|Soil768D1.peg.1014 or Soil768D1|Soil768D1.peg.803 or Soil768D1|Soil768D1.peg.2618 or Soil768D1|Soil768D1.peg.1773 or Soil768D1|Soil768D1.peg.5070 or Soil768D1|Soil768D1.peg.3151 or Soil768D1|Soil768D1.peg.802 or Soil768D1|Soil768D1.peg.804 or Soil768D1|Soil768D1.peg.4711 or Soil768D1|Soil768D1.peg.4042.
- Hydrogen peroxide + L-Methionine -> H2O + L-methionine-R-sulfoxide in the cytosol. MNXR138590_c, encoded by Soil768D1|Soil768D1.peg.1859 or Soil768D1|Soil768D1.peg.808.
- Hydrogen peroxide + L-Methionine -> H2O + L methionine R oxide in the cytosol. MNXR101486_c, encoded by Soil768D1|Soil768D1.peg.412.
- L methionine R oxide + Reduced thioredoxin -> Oxidized thioredoxin + H2O + L-Methionine in the cytosol. MNXR101485_c, encoded by Soil768D1|Soil768D1.peg.4301.
- Homocysteine + 5 Methyltetrahydropteroyltri L glutamate <-> Tetrahydropteroyltri L glutamate + L-Methionine in the cytosol. MNXR101555_c, encoded by (Soil768D1|Soil768D1.peg.234 and Soil768D1|Soil768D1.peg.5017) or Soil768D1|Soil768D1.peg.3279.
- 2-keto-4-methylthiobutyrate + L-Glutamine <-> 2-oxoglutaramate + L-Methionine in the cytosol. MNXR119519_c, encoded by Soil768D1|Soil768D1.peg.5302.
- H2O + 2-oxoglutaramate -> 2 Ammonium + 2-Oxoglutarate in the cytosol. MNXR105306_c, encoded by Soil768D1|Soil768D1.peg.4795.
- H+ + 2-Oxoglutarate -> CO2 + Succinic semialdehyde in the cytosol. MNXR102243_c, encoded by Soil768D1|Soil768D1.peg.2823 or Soil768D1|Soil768D1.peg.2826.
- Putrescine + 2-Oxoglutarate -> 4-Aminobutanal + L-Glutamate in the cytosol. MNXR103337_c, encoded by Soil768D1|Soil768D1.peg.2773.
- H2O + 4-Aminobutanal + NADP+ -> 2 H+ + 4-Aminobutanoate + NADPH in the cytosol. MNXR94991_c, encoded by Soil768D1|Soil768D1.peg.4611.
- H2O + 4-Aminobutanal + NAD+ -> 2 H+ + NADH + 4-Aminobutanoate in the cytosol. MNXR95191_c, encoded by Soil768D1|Soil768D1.peg.2733.
- Putrescine + Pyruvate <-> 2 L-Alanine + 4-Aminobutanal in the cytosol. MNXR111941_c, encoded by Soil768D1|Soil768D1.peg.236 or Soil768D1|Soil768D1.peg.349.
- ATP + L-Alanine + UDP MurNAc -> H+ + ADP + Phosphate + UDP-N-acetylmuramoyl-L-alanine in the cytosol. MNXR141984_c, encoded by Soil768D1|Soil768D1.peg.3770.
- ATP + 2 L-Alanine + UDP-N-acetyl-alpha-D-muramate -> H+ + UDP-N-acetyl-alpha-D-muramoyl-L-alanine + ADP + Phosphate in the cytosol. MNXR141024_c, encoded by Soil768D1|Soil768D1.peg.1579.
- UDP-N-acetyl-alpha-D-muramoyl-L-alanine + ATP + D-Glutamate -> H+ + ADP + Phosphate + UDP-N-acetyl-alpha-D-muramoyl-L-alanyl-D-glutamate in the cytosol. MNXR105038_c, encoded by Soil768D1|Soil768D1.peg.2206.
- ATP + Meso-2,6-Diaminoheptanedioate + UDP-N-acetyl-alpha-D-muramoyl-L-alanyl-D-glutamate -> H+ + UDP-N-acetylmuramoyl-L-alanyl-D-gamma-glutamyl-meso-2,6-diaminopimelate + ADP + Phosphate in the cytosol. MNXR107722_c, encoded by Soil768D1|Soil768D1.peg.3887.
- Pyruvate + Taurine <-> 2 L-Alanine + sulfoacetaldehyde in the cytosol. MNXR109738_c, encoded by Soil768D1|Soil768D1.peg.3846 or Soil768D1|Soil768D1.peg.5061.
- Malonate semialdehyde + 2 L-Alanine <-> Beta-Alanine + Pyruvate in the cytosol. MNXR95865_c, encoded by Soil768D1|Soil768D1.peg.3178 or Soil768D1|Soil768D1.peg.1043 or Soil768D1|Soil768D1.peg.2396 or Soil768D1|Soil768D1.peg.5524 or Soil768D1|Soil768D1.peg.4296 or Soil768D1|Soil768D1.peg.5426 or Soil768D1|Soil768D1.peg.3669 or Soil768D1|Soil768D1.peg.1725 or Soil768D1|Soil768D1.peg.2689 or Soil768D1|Soil768D1.peg.1277 or Soil768D1|Soil768D1.peg.793 or Soil768D1|Soil768D1.peg.3511 or Soil768D1|Soil768D1.peg.2525.
- Beta-Alanine + ATP + (R)-Pantoate -> H+ + Diphosphate + AMP + (R)-Pantothenate in the cytosol. MNXR102345_c, no gene assigned.
- ATP + (R)-Pantothenate -> H+ + D-4'-Phosphopantothenate + ADP in the cytosol. MNXR103050_c, encoded by Soil768D1|Soil768D1.peg.772.
- D-4'-Phosphopantothenate + L-Cysteine + CTP -> H+ + CDP + N-((R)-4-Phosphopantothenoyl)-L-cysteine + Phosphate in the cytosol. MNXR103118_c, encoded by Soil768D1|Soil768D1.peg.1060.
- CDP + ATP -> CTP + ADP in the cytosol. MNXR101936_c, encoded by Soil768D1|Soil768D1.peg.313.
- H+ + H2O + CTP -> UTP + Ammonium in the cytosol. MNXR97202_c, encoded by Soil768D1|Soil768D1.peg.1475.
- UTP + Ammonium + ATP -> 2 H+ + CTP + ADP + Phosphate in the cytosol. MNXR96944_c, encoded by Soil768D1|Soil768D1.peg.678.
- H+ + CTP + D-Glucose 1-phosphate <-> Diphosphate + CDP-glucose in the cytosol. MNXR99842_c, encoded by Soil768D1|Soil768D1.peg.2438.
- H+ + CTP + α-D-glucopyranose 1-phosphate <-> Diphosphate + CDP-glucose in the cytosol. MNXR139954_c, encoded by Soil768D1|Soil768D1.peg.2588.
- H2O + CTP -> H+ + CDP + Phosphate in the cytosol. MNXR102045_c, encoded by Soil768D1|Soil768D1.peg.2507 or Soil768D1|Soil768D1.peg.4559.
- CTP + D-Tagatose 6-phosphate <-> D-Tagatose 1,6-biphosphate + CDP in the cytosol. MNXR108039_c, encoded by Soil768D1|Soil768D1.peg.1925 or Soil768D1|Soil768D1.peg.1853.
- UTP + D-Tagatose 6-phosphate <-> D-Tagatose 1,6-biphosphate + 2 UDP in the cytosol. MNXR108040_c, encoded by Soil768D1|Soil768D1.peg.1925 or Soil768D1|Soil768D1.peg.1853.
- ITP + D-Tagatose 6-phosphate <-> D-Tagatose 1,6-biphosphate + IDP in the cytosol. MNXR108041_c, encoded by Soil768D1|Soil768D1.peg.2082.
- ATP + IDP -> ITP + ADP in the cytosol. MNXR101941_c, no gene assigned.
- Cytidine + ITP -> H+ + CMP + IDP in the cytosol. MNXR100885_c, encoded by Soil768D1|Soil768D1.peg.1960 or Soil768D1|Soil768D1.peg.4084.
- H2O + ITP -> H+ + IDP + Phosphate in the cytosol. MNXR100892_c, encoded by Soil768D1|Soil768D1.peg.224.
- H2O + ITP -> H+ + Diphosphate + IMP in the cytosol. MNXR102056_c, encoded by Soil768D1|Soil768D1.peg.5360.
- IMP + H2O -> Inosine + Phosphate in the cytosol. MNXR102030_c, no gene assigned.
- H2O + Inosine -> Hypoxanthine + D-Ribose in the cytosol. MNXR100844_c, encoded by Soil768D1|Soil768D1.peg.4465.
- Hypoxanthine + 5-Phospho-alpha-D-ribose 1-diphosphate -> Diphosphate + IMP in the cytosol. MNXR100752_c, encoded by Soil768D1|Soil768D1.peg.3643.
- IMP + L-Aspartate + GTP -> 2 H+ + GDP + Phosphate + Adenylosuccinate in the cytosol. MNXR140004_c, encoded by Soil768D1|Soil768D1.peg.140.
- IMP + H2O + NAD+ <-> H+ + NADH + XMP in the cytosol. MNXR100830_c, encoded by Soil768D1|Soil768D1.peg.4759 or Soil768D1|Soil768D1.peg.5357 or Soil768D1|Soil768D1.peg.4383 or Soil768D1|Soil768D1.peg.3041 or Soil768D1|Soil768D1.peg.1672 or Soil768D1|Soil768D1.peg.3116 or Soil768D1|Soil768D1.peg.837 or Soil768D1|Soil768D1.peg.2368 or Soil768D1|Soil768D1.peg.2191 or Soil768D1|Soil768D1.peg.2801 or Soil768D1|Soil768D1.peg.3769 or Soil768D1|Soil768D1.peg.4753 or Soil768D1|Soil768D1.peg.4339 or Soil768D1|Soil768D1.peg.3305 or Soil768D1|Soil768D1.peg.2010 or Soil768D1|Soil768D1.peg.2346 or Soil768D1|Soil768D1.peg.2818 or Soil768D1|Soil768D1.peg.1841 or Soil768D1|Soil768D1.peg.35 or Soil768D1|Soil768D1.peg.5716.
- H2O + XMP -> Xanthosine + Phosphate in the cytosol. MNXR102029_c, encoded by Soil768D1|Soil768D1.peg.5726 or Soil768D1|Soil768D1.peg.1517.
- H2O + Xanthosine -> Xanthine + D-Ribose in the cytosol. MNXR105245_c, encoded by Soil768D1|Soil768D1.peg.4465.
- Xanthine + 5-Phospho-alpha-D-ribose 1-diphosphate -> Diphosphate + Xanthosine 5'-phosphate in the cytosol. MNXR138922_c, encoded by Soil768D1|Soil768D1.peg.2942 or Soil768D1|Soil768D1.peg.4466.
- H2O + Xanthosine 5'-phosphate -> Xanthosine + Phosphate in the cytosol. MNXR138658_c, encoded by Soil768D1|Soil768D1.peg.3654.
- Xanthosine + Phosphate -> Xanthine + Alpha-D-Ribose 1-phosphate in the cytosol. MNXR103349_c, encoded by Soil768D1|Soil768D1.peg.585.
- Xanthine + 5-Phospho-alpha-D-ribose 1-diphosphate -> Diphosphate + XMP in the cytosol. MNXR105243_c, encoded by Soil768D1|Soil768D1.peg.5347 or Soil768D1|Soil768D1.peg.5346 or Soil768D1|Soil768D1.peg.5348 or Soil768D1|Soil768D1.peg.5564.
- 2 Ammonium + XMP + ATP -> 2 H+ + Diphosphate + GMP + AMP in the cytosol. MNXR100383_c, encoded by Soil768D1|Soil768D1.peg.4073.
- 2 H+ + GMP + NADPH -> IMP + Ammonium + NADP+ in the cytosol. MNXR100382_c, encoded by Soil768D1|Soil768D1.peg.4073.
- GMP + H2O -> Guanosine + Phosphate in the cytosol. MNXR100381_c, encoded by Soil768D1|Soil768D1.peg.1493 or Soil768D1|Soil768D1.peg.224 or Soil768D1|Soil768D1.peg.4546.
- Guanosine + Phosphate <-> Guanine + Alpha-D-Ribose 1-phosphate in the cytosol. MNXR103345_c, encoded by Soil768D1|Soil768D1.peg.4280 or Soil768D1|Soil768D1.peg.980.
- H+ + H2O + Guanine -> Ammonium + Xanthine in the cytosol. MNXR100464_c, encoded by Soil768D1|Soil768D1.peg.1627 or Soil768D1|Soil768D1.peg.4547.
- Guanine + 5-Phospho-alpha-D-ribose 1-diphosphate -> Diphosphate + GMP in the cytosol. MNXR100409_c, encoded by Soil768D1|Soil768D1.peg.1865.
- Adenosylcobinamide GDP + alpha Ribazole 5 phosphate <-> GMP + Adenosylcobalamin 5'-phosphate in the cytosol. MNXR114472_c, encoded by Soil768D1|Soil768D1.peg.725 or Soil768D1|Soil768D1.peg.4109 or Soil768D1|Soil768D1.peg.3848.
- H2O + Adenosylcobalamin 5'-phosphate <-> Adenosylcobalamin + Phosphate in the cytosol. MNXR126474_c, encoded by Soil768D1|Soil768D1.peg.732.
- H+ + ATP + Cob(I)alamin <-> Inorganic triphosphate + Adenosylcobalamin in the cytosol. MNXR126347_c, encoded by Soil768D1|Soil768D1.peg.3316.
- AMP + Inorganic triphosphate <-> Diphosphate + ADP in the cytosol. MNXR95451_c, encoded by Soil768D1|Soil768D1.peg.3959.
- H+ + Cobinamide + ATP <-> Inorganic triphosphate + Adenosyl cobinamide in the cytosol. MNXR96465_c, encoded by Soil768D1|Soil768D1.peg.3316.
- 2 ATP + [Reduced NADPH---hemoprotein reductase] + 2 cob(II)inamide <-> 2 H+ + 2 Inorganic triphosphate + 2 Adenosyl cobinamide + [Oxidized NADPH---hemoprotein reductase] in the cytosol. MNXR96465_c, encoded by Soil768D1|Soil768D1.peg.4024.
- H2O + Inorganic triphosphate -> Diphosphate + Phosphate in the cytosol. MNXR103069_c, encoded by Soil768D1|Soil768D1.peg.704.
- ATP + CPD-20905 <-> Inorganic triphosphate + B12-Corrinoid-Adenosyltranferase in the cytosol. MNXR126347_c, encoded by Soil768D1|Soil768D1.peg.5299 or Soil768D1|Soil768D1.peg.3090 or Soil768D1|Soil768D1.peg.2614 or Soil768D1|Soil768D1.peg.5719.
- ATP + Adenosyl cobinamide <-> H+ + ADP + Adenosyl cobinamide phosphate in the cytosol. MNXR95465_c, encoded by Soil768D1|Soil768D1.peg.4880 or Soil768D1|Soil768D1.peg.688 or Soil768D1|Soil768D1.peg.5404 or Soil768D1|Soil768D1.peg.2710 or Soil768D1|Soil768D1.peg.1793 or Soil768D1|Soil768D1.peg.3750.
- GTP + Adenosyl cobinamide <-> H+ + GDP + Adenosyl cobinamide phosphate in the cytosol. MNXR110348_c, encoded by Soil768D1|Soil768D1.peg.5634 or Soil768D1|Soil768D1.peg.5634.
- Adenosylcobyric acid + 1 Aminopropan 2 ol <-> H2O + Adenosyl cobinamide in the cytosol. MNXR138016_c, encoded by Soil768D1|Soil768D1.peg.4318 or Soil768D1|Soil768D1.peg.2517 or Soil768D1|Soil768D1.peg.5378.
- ATP + Adenosylcobyric acid + 1 Aminopropan 2 ol <-> H+ + ADP + Phosphate + Adenosyl cobinamide in the cytosol. MNXR138015_c, encoded by Soil768D1|Soil768D1.peg.2789 or Soil768D1|Soil768D1.peg.2614 or Soil768D1|Soil768D1.peg.5299 or Soil768D1|Soil768D1.peg.68 or Soil768D1|Soil768D1.peg.3801 or Soil768D1|Soil768D1.peg.3456 or Soil768D1|Soil768D1.peg.4454 or Soil768D1|Soil768D1.peg.2796 or Soil768D1|Soil768D1.peg.2898 or Soil768D1|Soil768D1.peg.5509 or Soil768D1|Soil768D1.peg.2008 or Soil768D1|Soil768D1.peg.373 or Soil768D1|Soil768D1.peg.1803 or Soil768D1|Soil768D1.peg.5618 or Soil768D1|Soil768D1.peg.2613 or Soil768D1|Soil768D1.peg.236 or Soil768D1|Soil768D1.peg.2015 or Soil768D1|Soil768D1.peg.3684 or Soil768D1|Soil768D1.peg.3304 or Soil768D1|Soil768D1.peg.2037 or Soil768D1|Soil768D1.peg.2787 or Soil768D1|Soil768D1.peg.5719 or Soil768D1|Soil768D1.peg.2819 or Soil768D1|Soil768D1.peg.3090 or Soil768D1|Soil768D1.peg.4190.
- Deoxyguanosine + Phosphate <-> Guanine + 2-Deoxy-D-ribose 1-phosphate in the cytosol. MNXR138729_c, encoded by Soil768D1|Soil768D1.peg.4280 or Soil768D1|Soil768D1.peg.980.
- Deoxyadenosine + Phosphate <-> Adenine + 2-Deoxy-D-ribose 1-phosphate in the cytosol. MNXR138728_c, encoded by Soil768D1|Soil768D1.peg.4280 or Soil768D1|Soil768D1.peg.980.
- Phosphate + Deoxyinosine <-> Hypoxanthine + 2-Deoxy-D-ribose 1-phosphate in the cytosol. MNXR138730_c, no gene assigned.
- Thymidine + Phosphate <-> Thymine + 2-Deoxy-D-ribose 1-phosphate in the cytosol. MNXR138868_c, encoded by Soil768D1|Soil768D1.peg.4313.
- 2-Deoxy-D-ribose 1-phosphate <-> deoxyribose 5 phosphate in the cytosol. MNXR141960_c, encoded by Soil768D1|Soil768D1.peg.4541.
- deoxyribose 5 phosphate <-> Glyceraldehyde 3-phosphate + Acetaldehyde in the cytosol. MNXR141859_c, encoded by Soil768D1|Soil768D1.peg.3316.
- Sedoheptulose 7-phosphate + Glyceraldehyde 3-phosphate <-> D-Erythrose 4-phosphate + D-Fructose 6-phosphate in the cytosol. MNXR138846_c, encoded by Soil768D1|Soil768D1.peg.3088.
- H2O + D-Fructose 6-phosphate -> Phosphate + D-Fructose in the cytosol. MNXR138327_c, encoded by Soil768D1|Soil768D1.peg.5721.
- ATP + D-Fructose -> H+ + ADP + D-Fructose 6-phosphate in the cytosol. MNXR138514_c, encoded by Soil768D1|Soil768D1.peg.4630 and Soil768D1|Soil768D1.peg.4631 and Soil768D1|Soil768D1.peg.4632.
- L-Glutamine + D-Fructose 6-phosphate -> D-Glucosamine 6-phosphate + L-Glutamate in the cytosol. MNXR138476_c, encoded by Soil768D1|Soil768D1.peg.4364 or Soil768D1|Soil768D1.peg.4764.
- H2O + D-Glucosamine 6-phosphate -> Ammonium + D-Fructose 6-phosphate in the cytosol. MNXR138459_c, encoded by Soil768D1|Soil768D1.peg.947.
- NAD+ + D-Mannitol 1-phosphate <-> H+ + NADH + D-Fructose 6-phosphate in the cytosol. MNXR138563_c, no gene assigned.
- D-Mannose 6-phosphate <-> D-Fructose 6-phosphate in the cytosol. MNXR138575_c, no gene assigned.
- ATP + D-Fructose 6-phosphate -> H+ + D-Fructose 1,6-bisphosphate + ADP in the cytosol. MNXR138694_c, encoded by Soil768D1|Soil768D1.peg.1925 or Soil768D1|Soil768D1.peg.3846.
- H2O + D-Fructose 1,6-bisphosphate -> Phosphate + D-Fructose 6-phosphate in the cytosol. MNXR138346_c, no gene assigned.
- D-Glucose 6-phosphate <-> D-Fructose 6-phosphate in the cytosol. MNXR138699_c, encoded by Soil768D1|Soil768D1.peg.490.
- UDPglucose + D-Fructose 6-phosphate -> H+ + UDP + Sucrose 6-phosphate in the cytosol. MNXR138835_c, encoded by Soil768D1|Soil768D1.peg.3269.
- H2O + Sucrose 6-phosphate -> Sucrose + Phosphate in the cytosol. MNXR138833_c, encoded by Soil768D1|Soil768D1.peg.2497.
- Sucrose + H2O -> D-Glucose + D-Fructose in the cytosol. MNXR138841_c, encoded by Soil768D1|Soil768D1.peg.4630 and Soil768D1|Soil768D1.peg.4631 and Soil768D1|Soil768D1.peg.4632.
- 2 D-Fructose + Glucopyranose -> Gluconolactone + D-Sorbitol in the cytosol. MNXR139900_c, encoded by Soil768D1|Soil768D1.peg.837 or Soil768D1|Soil768D1.peg.2368 or Soil768D1|Soil768D1.peg.3814.
- beta D Glucose + NAD+ <-> H+ + NADH + Gluconolactone in the cytosol. MNXR107038_c, encoded by Soil768D1|Soil768D1.peg.575 or Soil768D1|Soil768D1.peg.574.
- beta D Glucose + NADP+ <-> H+ + Gluconolactone + NADPH in the cytosol. MNXR107039_c, encoded by Soil768D1|Soil768D1.peg.3709.
- NAD+ + Glucopyranose <-> H+ + NADH + Gluconolactone in the cytosol. MNXR140071_c, encoded by Soil768D1|Soil768D1.peg.2067.
- D-Sorbitol + NAD+ -> H+ + NADH + D-Fructose in the cytosol. MNXR138822_c, encoded by Soil768D1|Soil768D1.peg.2539 and Soil768D1|Soil768D1.peg.4457 and Soil768D1|Soil768D1.peg.4458.
- Protein N(pi)-phospho-L-histidine + 2 D-Fructose <-> D-Fructose 1-phosphate + Protein histidine in the cytosol. MNXR139186_c, encoded by Soil768D1|Soil768D1.peg.1925 or Soil768D1|Soil768D1.peg.1853.
- D-Fructose 1-phosphate <-> D-Glyceraldehyde + Dihydroxyacetone phosphate in the cytosol. MNXR99460_c, encoded by Soil768D1|Soil768D1.peg.5061.
- H+ + NADH + D-Glyceraldehyde <-> NAD+ + Glycerol in the cytosol. MNXR95709_c, encoded by Soil768D1|Soil768D1.peg.1330 or Soil768D1|Soil768D1.peg.970.
- ATP + Glycerol -> H+ + Glycerol 3-phosphate + ADP in the cytosol. MNXR100348_c, encoded by Soil768D1|Soil768D1.peg.3297.
- Ubiquinone-8 + Glycerol 3-phosphate -> Ubiquinol-8 + Dihydroxyacetone phosphate in the cytosol. MNXR99880_c, encoded by Soil768D1|Soil768D1.peg.5261.
- Sedoheptulose 1,7-bisphosphate <-> D-Erythrose 4-phosphate + Dihydroxyacetone phosphate in the cytosol. MNXR99461_c, encoded by Soil768D1|Soil768D1.peg.672.
- D-Xylulose 5-phosphate + D-Erythrose 4-phosphate <-> Glyceraldehyde 3-phosphate + D-Fructose 6-phosphate in the cytosol. MNXR138866_c, encoded by Soil768D1|Soil768D1.peg.669.
- Beta D glucose 6 phosphate <-> D-Fructose 6-phosphate in the cytosol. MNXR138461_c, encoded by Soil768D1|Soil768D1.peg.2273.
- D arabino 6 Phospho hex 3 ulose <-> D-Fructose 6-phosphate in the cytosol. MNXR139358_c, encoded by Soil768D1|Soil768D1.peg.207 and Soil768D1|Soil768D1.peg.206.
- Alpha-D-Ribose 5-phosphate + D-Xylulose 5-phosphate <-> Sedoheptulose 7-phosphate + Glyceraldehyde 3-phosphate in the cytosol. MNXR104868_c, encoded by Soil768D1|Soil768D1.peg.4706.
- Sedoheptulose 7-phosphate + Glyceraldehyde 3-phosphate <-> D-Xylulose 5-phosphate + ribose 5 phosphate in the cytosol. MNXR107105_c, encoded by (Soil768D1|Soil768D1.peg.5346 and Soil768D1|Soil768D1.peg.5348 and Soil768D1|Soil768D1.peg.5347) or Soil768D1|Soil768D1.peg.4187 or Soil768D1|Soil768D1.peg.5564.
- ribose 5 phosphate <-> D-Ribulose 5-phosphate in the cytosol. MNXR106809_c, encoded by Soil768D1|Soil768D1.peg.605 or Soil768D1|Soil768D1.peg.2965 or Soil768D1|Soil768D1.peg.1731 or Soil768D1|Soil768D1.peg.3096 or Soil768D1|Soil768D1.peg.3167 or Soil768D1|Soil768D1.peg.4139 or Soil768D1|Soil768D1.peg.2962 or Soil768D1|Soil768D1.peg.3406 or Soil768D1|Soil768D1.peg.1733 or Soil768D1|Soil768D1.peg.4137 or Soil768D1|Soil768D1.peg.3095 or Soil768D1|Soil768D1.peg.606 or Soil768D1|Soil768D1.peg.2964 or Soil768D1|Soil768D1.peg.1732 or Soil768D1|Soil768D1.peg.4140 or Soil768D1|Soil768D1.peg.3407 or Soil768D1|Soil768D1.peg.3092 or Soil768D1|Soil768D1.peg.604 or Soil768D1|Soil768D1.peg.668 or Soil768D1|Soil768D1.peg.2961 or Soil768D1|Soil768D1.peg.2958 or Soil768D1|Soil768D1.peg.3163 or Soil768D1|Soil768D1.peg.4136 or Soil768D1|Soil768D1.peg.1735.
- D-Ribulose 5-phosphate -> H+ + 3,4-dihydroxy-2-butanone 4-phosphate + Formate in the cytosol. MNXR97178_c, no gene assigned.
- 3,4-dihydroxy-2-butanone 4-phosphate + 4-(1-D-Ribitylamino)-5-aminouracil -> H+ + 6,7-Dimethyl-8-(1-D-ribityl)lumazine + 2 H2O + Phosphate in the cytosol. MNXR97501_c, encoded by Soil768D1|Soil768D1.peg.2796.
- H+ + 2 6,7-Dimethyl-8-(1-D-ribityl)lumazine -> Riboflavin + 4-(1-D-Ribitylamino)-5-aminouracil in the cytosol. MNXR103430_c, encoded by Soil768D1|Soil768D1.peg.3253 or (Soil768D1|Soil768D1.peg.3088 and Soil768D1|Soil768D1.peg.3253) or Soil768D1|Soil768D1.peg.3088.
- Riboflavin + ATP -> H+ + FMN + ADP in the cytosol. MNXR103429_c, encoded by Soil768D1|Soil768D1.peg.4377 or Soil768D1|Soil768D1.peg.4379 or Soil768D1|Soil768D1.peg.786.
- H+ + FMN + ATP -> Diphosphate + FAD in the cytosol. MNXR95501_c, encoded by Soil768D1|Soil768D1.peg.4977.
- FMN + H2O -> Riboflavin + Phosphate in the cytosol. MNXR95393_c, encoded by Soil768D1|Soil768D1.peg.585.
- H+ + NADH + trichloroethene + 2 H2O + O2 <-> 2 Formate + 6 Chloride + NAD+ in the cytosol. MNXR112589_c, encoded by Soil768D1|Soil768D1.peg.3797.
- 2-chloro-cis,cis-muconate <-> 2 Chloride + trans-dienelactone in the cytosol. MNXR110584_c, encoded by Soil768D1|Soil768D1.peg.5712.
- 2 H+ + 2 NADH + 2,3,5-Trichloromaleylacetate <-> 2,4-Dichloro-3-oxoadipate + 2 Chloride + 2 NAD+ in the cytosol. MNXR112574_c, encoded by Soil768D1|Soil768D1.peg.3753 or Soil768D1|Soil768D1.peg.3754.
- 2 H+ + 2 NADPH + 2,3,5-Trichloromaleylacetate <-> 2,4-Dichloro-3-oxoadipate + 2 Chloride + 2 NADP+ in the cytosol. MNXR112575_c, encoded by Soil768D1|Soil768D1.peg.3797.
- D-Ribulose 5-phosphate <-> D-Xylulose 5-phosphate in the cytosol. MNXR104083_c, encoded by Soil768D1|Soil768D1.peg.647.
- D-Xylulose 5-phosphate + D-Erythrose 4-phosphate <-> Glyceraldehyde 3-phosphate + beta-D-Fructose 6-phosphate in the cytosol. MNXR104869_c, encoded by Soil768D1|Soil768D1.peg.3527.
- Dihydroxyacetone phosphate <-> Glyceraldehyde 3-phosphate in the cytosol. MNXR104918_c, encoded by Soil768D1|Soil768D1.peg.1002 or Soil768D1|Soil768D1.peg.1026 or Soil768D1|Soil768D1.peg.1813 or Soil768D1|Soil768D1.peg.1989 or Soil768D1|Soil768D1.peg.3275 or Soil768D1|Soil768D1.peg.3630 or Soil768D1|Soil768D1.peg.4714 or Soil768D1|Soil768D1.peg.502 or Soil768D1|Soil768D1.peg.5021 or Soil768D1|Soil768D1.peg.5157 or Soil768D1|Soil768D1.peg.5158 or (Soil768D1|Soil768D1.peg.1989 and Soil768D1|Soil768D1.peg.5157) or (Soil768D1|Soil768D1.peg.2095 and Soil768D1|Soil768D1.peg.5157) or (Soil768D1|Soil768D1.peg.4714 and Soil768D1|Soil768D1.peg.5157).
- D-Ribulose 5-phosphate + L-Glutamine + Glyceraldehyde 3-phosphate -> H+ + Pyridoxal 5'-phosphate + 3 H2O + L-Glutamate + Phosphate in the cytosol. MNXR103369_c, encoded by Soil768D1|Soil768D1.peg.2015 or Soil768D1|Soil768D1.peg.236 or Soil768D1|Soil768D1.peg.3684 or Soil768D1|Soil768D1.peg.3304 or Soil768D1|Soil768D1.peg.2787 or Soil768D1|Soil768D1.peg.2037 or Soil768D1|Soil768D1.peg.5719 or Soil768D1|Soil768D1.peg.2819 or Soil768D1|Soil768D1.peg.3090 or Soil768D1|Soil768D1.peg.4190 or Soil768D1|Soil768D1.peg.2789 or Soil768D1|Soil768D1.peg.2614 or Soil768D1|Soil768D1.peg.5299 or Soil768D1|Soil768D1.peg.3801 or Soil768D1|Soil768D1.peg.3456 or Soil768D1|Soil768D1.peg.68 or Soil768D1|Soil768D1.peg.4454 or Soil768D1|Soil768D1.peg.2796 or Soil768D1|Soil768D1.peg.2898 or Soil768D1|Soil768D1.peg.2008 or Soil768D1|Soil768D1.peg.5509 or Soil768D1|Soil768D1.peg.373 or Soil768D1|Soil768D1.peg.1803 or Soil768D1|Soil768D1.peg.5618 or Soil768D1|Soil768D1.peg.2613.
- 2-keto-4-methylthiobutyrate + L-Glutamate -> 2-Oxoglutarate + L-Methionine in the cytosol. MNXR95923_c, encoded by Soil768D1|Soil768D1.peg.4275.
- N acetyl LL 2 6 diaminopimelate + 2-Oxoglutarate <-> N Acetyl L 2 amino 6 oxopimelate + L-Glutamate in the cytosol. MNXR95434_c, encoded by Soil768D1|Soil768D1.peg.3853 or Soil768D1|Soil768D1.peg.1251 or Soil768D1|Soil768D1.peg.3623 or Soil768D1|Soil768D1.peg.5172 or Soil768D1|Soil768D1.peg.3029 or Soil768D1|Soil768D1.peg.4090 or Soil768D1|Soil768D1.peg.2227.
- L-Histidinol phosphate + 2-Oxoglutarate <-> 3-(Imidazol-4-yl)-2-oxopropyl phosphate + L-Glutamate in the cytosol. MNXR95852_c, encoded by Soil768D1|Soil768D1.peg.5556.
- Formamide + L-Glutamate -> H2O + N Formimino L glutamate in the cytosol. MNXR138654_c, encoded by (Soil768D1|Soil768D1.peg.2413 and Soil768D1|Soil768D1.peg.2601) or Soil768D1|Soil768D1.peg.5643 or Soil768D1|Soil768D1.peg.2412.
- H2O + N Formimino L glutamate -> Formamide + 2 L-Glutamate in the cytosol. MNXR138654_c, encoded by Soil768D1|Soil768D1.peg.5450 or Soil768D1|Soil768D1.peg.5186.
- Formamide + H2O -> Ammonium + Formate in the cytosol. MNXR99615_c, encoded by Soil768D1|Soil768D1.peg.4921.
- H2O + Reduced glutathione <-> Cys-Gly + L-Glutamate in the cytosol. MNXR100136_c, encoded by Soil768D1|Soil768D1.peg.1419 and Soil768D1|Soil768D1.peg.1419.
- ATP + L-Glutamate + Tetrahydrofolate <-> H+ + ADP + Phosphate + THF L glutamate in the cytosol. MNXR139015_c, encoded by Soil768D1|Soil768D1.peg.3755 or Soil768D1|Soil768D1.peg.26 or Soil768D1|Soil768D1.peg.3464 or Soil768D1|Soil768D1.peg.3462 or Soil768D1|Soil768D1.peg.1276 or Soil768D1|Soil768D1.peg.3469 or Soil768D1|Soil768D1.peg.4045 or Soil768D1|Soil768D1.peg.4093 or Soil768D1|Soil768D1.peg.4854 or Soil768D1|Soil768D1.peg.3089 or Soil768D1|Soil768D1.peg.1777 or Soil768D1|Soil768D1.peg.1749 or Soil768D1|Soil768D1.peg.3799 or Soil768D1|Soil768D1.peg.4156 or Soil768D1|Soil768D1.peg.2477 or Soil768D1|Soil768D1.peg.3463 or Soil768D1|Soil768D1.peg.4364 or Soil768D1|Soil768D1.peg.1275 or Soil768D1|Soil768D1.peg.5525.
- ATP + 5,6,7,8-Tetrahydrofolate + 2 L-Glutamate <-> ADP + Phosphate + THF L glutamate in the cytosol. MNXR139015_c, encoded by Soil768D1|Soil768D1.peg.121 or Soil768D1|Soil768D1.peg.122 or Soil768D1|Soil768D1.peg.119 or Soil768D1|Soil768D1.peg.120.
- L-Glutamine + beta-D-Fructose 6-phosphate <-> D-Glucosamine 6-phosphate + 2 L-Glutamate in the cytosol. MNXR100107_c, encoded by Soil768D1|Soil768D1.peg.3035.
- D-Glucosamine 1-phosphate <-> D-Glucosamine 6-phosphate in the cytosol. MNXR102526_c, encoded by Soil768D1|Soil768D1.peg.1014 or Soil768D1|Soil768D1.peg.1773 or Soil768D1|Soil768D1.peg.2618 or Soil768D1|Soil768D1.peg.3151.
- 2-Oxoglutarate + Taurine <-> sulfoacetaldehyde + 2 L-Glutamate in the cytosol. MNXR107118_c, encoded by Soil768D1|Soil768D1.peg.589.
- H2O + Taurine + 2 Ferricytochrome c <-> 2 H+ + 2 Ammonium + sulfoacetaldehyde + 4 Ferrocytochrome C in the cytosol. MNXR139058_c, encoded by Soil768D1|Soil768D1.peg.5378 or Soil768D1|Soil768D1.peg.4318 or Soil768D1|Soil768D1.peg.2517.
- 2 Ubiquinol + 2 Cytochromes-C-Oxidized <-> 2 H+ + Ubiquinone + 4 Ferrocytochrome C in the cytosol. MNXR139901_c, encoded by Soil768D1|Soil768D1.peg.4000.
- 4 H+ + O2 + 8 Ferrocytochrome C -> 2 H2O + 4 Cytochromes-C-Oxidized in the cytosol. MNXR140037_c, encoded by Soil768D1|Soil768D1.peg.2231 or Soil768D1|Soil768D1.peg.5456 or Soil768D1|Soil768D1.peg.3865 or Soil768D1|Soil768D1.peg.927.
- 2 H+ + 2 Nitric oxide + 4 Ferrocytochrome C <-> H2O + Nitrous oxide + 2 Cytochromes-C-Oxidized in the cytosol. MNXR140125_c, encoded by Soil768D1|Soil768D1.peg.4828.
- 2-Oxoglutarate + Glycine <-> Glyoxylate + 2 L-Glutamate in the cytosol. MNXR100364_c, encoded by Soil768D1|Soil768D1.peg.5347.
- H+ + NADH + Glyoxylate -> Glycolate + NAD+ in the cytosol. MNXR100331_c, encoded by Soil768D1|Soil768D1.peg.4711.
- Glycolate + Ubiquinone-8 -> Ubiquinol-8 + Glyoxylate in the cytosol. MNXR100339_c, encoded by Soil768D1|Soil768D1.peg.1212 or Soil768D1|Soil768D1.peg.1882 or Soil768D1|Soil768D1.peg.4963.
- H+ + NADPH + Glyoxylate -> Glycolate + NADP+ in the cytosol. MNXR100332_c, encoded by Soil768D1|Soil768D1.peg.1885 or Soil768D1|Soil768D1.peg.5635.
- Glycolate + Menaquinone 8 -> Menaquinol 8 + Glyoxylate in the cytosol. MNXR100340_c, encoded by Soil768D1|Soil768D1.peg.1212 or Soil768D1|Soil768D1.peg.1882.
- L-Serine + Glyoxylate <-> Glycine + Hydroxypyruvate in the cytosol. MNXR104361_c, encoded by Soil768D1|Soil768D1.peg.1295 or Soil768D1|Soil768D1.peg.26 or Soil768D1|Soil768D1.peg.3799 or Soil768D1|Soil768D1.peg.4532.
- H2O + Glycine + O2 -> Ammonium + Hydrogen peroxide + Glyoxylate in the cytosol. MNXR100352_c, encoded by Soil768D1|Soil768D1.peg.5202 or Soil768D1|Soil768D1.peg.5262.
- D-threo-isocitrate <-> Succinate + Glyoxylate in the cytosol. MNXR115982_c, encoded by Soil768D1|Soil768D1.peg.1762.
- L-Cysteine + O-Succinyl-L-homoserine <-> H+ + Succinate + L-Cystathionine in the cytosol. MNXR104380_c, encoded by Soil768D1|Soil768D1.peg.1516.
- Menaquinol + Fumarate <-> Menaquinone + Succinate in the cytosol. MNXR116240_c, encoded by Soil768D1|Soil768D1.peg.5243.
- H+ + NADH + Menaquinone -> Menaquinol + NAD+ in the cytosol. MNXR123387_c, encoded by Soil768D1|Soil768D1.peg.791.
- O2 + 2 Menaquinol -> 2 Menaquinone + 2 H2O in the cytosol. MNXR117388_c, encoded by Soil768D1|Soil768D1.peg.2960.
- Succinate + NAD+ <-> H+ + NADH + Fumarate in the cytosol. MNXR106516_c, encoded by Soil768D1|Soil768D1.peg.4921 or Soil768D1|Soil768D1.peg.3397.
- FADH2 + Fumarate -> H+ + Succinate + FAD in the cytosol. MNXR99636_c, encoded by (Soil768D1|Soil768D1.peg.5238 and Soil768D1|Soil768D1.peg.4851) or Soil768D1|Soil768D1.peg.5239.
- Succinyl-CoA + (S)-malate <-> (S)-malyl-CoA + Succinate in the cytosol. MNXR106517_c, encoded by Soil768D1|Soil768D1.peg.3714.
- CoA + ATP + (S)-malate <-> (S)-malyl-CoA + ADP + Phosphate in the cytosol. MNXR106887_c, encoded by Soil768D1|Soil768D1.peg.4080 or Soil768D1|Soil768D1.peg.4382 or Soil768D1|Soil768D1.peg.2942 or Soil768D1|Soil768D1.peg.4466.
- Ubiquinone + Succinate -> 2 Ubiquinol + Fumarate in the cytosol. MNXR123892_c, encoded by Soil768D1|Soil768D1.peg.3035.
- L-Aspartate + Fumarate -> H+ + Succinate + Iminoaspartate in the cytosol. MNXR96093_c, encoded by Soil768D1|Soil768D1.peg.1650 or Soil768D1|Soil768D1.peg.1549.
- Benzylsuccinate + Succinyl-CoA <-> Succinate + (R)-benzylsuccinyl-CoA in the cytosol. MNXR96368_c, encoded by Soil768D1|Soil768D1.peg.3742 or Soil768D1|Soil768D1.peg.3306.
- coenzyme M + coenzyme B + Fumarate <-> CoB-CoM heterodisulfide + Succinate in the cytosol. MNXR113981_c, encoded by Soil768D1|Soil768D1.peg.5302.
- Succinate + D-cystathionine <-> L-Cysteine + O-Succinyl-L-homoserine in the cytosol. MNXR107552_c, encoded by Soil768D1|Soil768D1.peg.1855.
- ATP + D-4'-Phosphopantothenate + L-Cysteine -> 2 H+ + Diphosphate + AMP + N-((R)-4-Phosphopantothenoyl)-L-cysteine in the cytosol. MNXR103120_c, encoded by Soil768D1|Soil768D1.peg.2979 or Soil768D1|Soil768D1.peg.5236.
- H+ + N-((R)-4-Phosphopantothenoyl)-L-cysteine -> CO2 + Pantetheine 4'-phosphate in the cytosol. MNXR138714_c, encoded by Soil768D1|Soil768D1.peg.3712.
- H+ + ATP + Pantetheine 4'-phosphate -> Diphosphate + Dephospho-CoA in the cytosol. MNXR138056_c, encoded by Soil768D1|Soil768D1.peg.2941 or Soil768D1|Soil768D1.peg.3892 or (Soil768D1|Soil768D1.peg.2943 and Soil768D1|Soil768D1.peg.3891 and Soil768D1|Soil768D1.peg.3892) or (Soil768D1|Soil768D1.peg.3891 and Soil768D1|Soil768D1.peg.3892 and Soil768D1|Soil768D1.peg.3995).
- ATP + Dephospho-CoA -> H+ + CoA + ADP in the cytosol. MNXR97762_c, encoded by Soil768D1|Soil768D1.peg.1216 or Soil768D1|Soil768D1.peg.1293 or Soil768D1|Soil768D1.peg.168.
- ATP + Phosphopantetheine <-> Diphosphate + Dephospho-CoA in the cytosol. MNXR141973_c, encoded by Soil768D1|Soil768D1.peg.3981 or Soil768D1|Soil768D1.peg.2101 or Soil768D1|Soil768D1.peg.4997.
- H2O + Dephospho-CoA <-> AMP + 4'-phosphopantetheine in the cytosol. MNXR138252_c, encoded by Soil768D1|Soil768D1.peg.3665.
- H+ + ATP + 4'-phosphopantetheine -> Diphosphate + Dephospho-CoA in the cytosol. MNXR95892_c, encoded by Soil768D1|Soil768D1.peg.216.
- pantetheine + ATP <-> H+ + 4'-phosphopantetheine + ADP in the cytosol. MNXR95885_c, encoded by Soil768D1|Soil768D1.peg.4997 or Soil768D1|Soil768D1.peg.3981 or Soil768D1|Soil768D1.peg.3822.
- H+ + N-((R)-4-Phosphopantothenoyl)-L-cysteine -> CO2 + Phosphopantetheine in the cytosol. MNXR141985_c, encoded by Soil768D1|Soil768D1.peg.1925.
- H+ + N-((R)-4-Phosphopantothenoyl)-L-cysteine -> CO2 + 4'-phosphopantetheine in the cytosol. MNXR103098_c, encoded by Soil768D1|Soil768D1.peg.827.
- H2O + L-Cysteine -> H+ + Ammonium + Pyruvate + Hydrogen sulfide in the cytosol. MNXR96994_c, encoded by Soil768D1|Soil768D1.peg.3523 or Soil768D1|Soil768D1.peg.929 or (Soil768D1|Soil768D1.peg.2229 and Soil768D1|Soil768D1.peg.3522) or Soil768D1|Soil768D1.peg.2228 or Soil768D1|Soil768D1.peg.928.
- H+ + D-Alanine + H2O + FAD <-> Ammonium + Pyruvate + FADH2 in the cytosol. MNXR97073_c, encoded by Soil768D1|Soil768D1.peg.827.
- H2O + an L-cysteine-S-conjugate <-> Ammonium + Pyruvate + a thiol in the cytosol. MNXR121876_c, encoded by Soil768D1|Soil768D1.peg.1856.
- H+ + Pyruvate + Acetaldehyde -> ACTN + CO2 in the cytosol. MNXR123129_c, encoded by Soil768D1|Soil768D1.peg.5332.
- CoA + ACTN + NAD+ -> H+ + NADH + Acetyl-CoA + Acetaldehyde in the cytosol. MNXR112943_c, encoded by Soil768D1|Soil768D1.peg.5564.
- CoA + Malonate semialdehyde + NADP+ <-> CO2 + Acetyl-CoA + NADPH in the cytosol. MNXR106650_c, encoded by Soil768D1|Soil768D1.peg.1409 or Soil768D1|Soil768D1.peg.5267 or Soil768D1|Soil768D1.peg.3177.
- H2O + Acetyl-CoA + tetrahydrodipicolinate -> CoA + N Acetyl L 2 amino 6 oxopimelate in the cytosol. MNXR95864_c, encoded by Soil768D1|Soil768D1.peg.5234.
- H2O + Acetyl-CoA + Pyruvate -> H+ + CoA + (R)-citramalate in the cytosol. MNXR111048_c, encoded by Soil768D1|Soil768D1.peg.1428.
- (R)-citramalate <-> H2O + citraconate in the cytosol. MNXR108509_c, encoded by Soil768D1|Soil768D1.peg.585.
- H2O + citraconate -> (2R,3S)-3-methylmalate in the cytosol. MNXR96730_c, encoded by Soil768D1|Soil768D1.peg.3183.
- (2R,3S)-3-methylmalate + NAD+ -> NADH + CO2 + 2-Oxobutanoate in the cytosol. MNXR106779_c, encoded by Soil768D1|Soil768D1.peg.5168.
- (R)-citramalate + Succinyl-CoA <-> (3R)-Citramalyl-CoA + Succinate in the cytosol. MNXR113964_c, encoded by Soil768D1|Soil768D1.peg.4921 or Soil768D1|Soil768D1.peg.3397.
- (3R)-Citramalyl-CoA <-> Acetyl-CoA + Pyruvate in the cytosol. MNXR113995_c, encoded by Soil768D1|Soil768D1.peg.3306 or Soil768D1|Soil768D1.peg.3765 or Soil768D1|Soil768D1.peg.2156 or Soil768D1|Soil768D1.peg.38 or Soil768D1|Soil768D1.peg.4338 or Soil768D1|Soil768D1.peg.3039 or Soil768D1|Soil768D1.peg.2189 or Soil768D1|Soil768D1.peg.43 or Soil768D1|Soil768D1.peg.1730 or Soil768D1|Soil768D1.peg.2161.
- H+ + CoA + trans-homoaconitate <-> 2-Oxoglutarate + Acetyl-CoA in the cytosol. MNXR95653_c, encoded by Soil768D1|Soil768D1.peg.3253 or Soil768D1|Soil768D1.peg.3088 or Soil768D1|Soil768D1.peg.5235.
- H+ + 2-Oxoglutarate + Isochorismate -> CO2 + 2 Succinyl 5 enolpyruvyl 6 hydroxy 3 cyclohexene 1 carboxylate in the cytosol. MNXR104329_c, encoded by Soil768D1|Soil768D1.peg.1532.
- 2 Succinyl 5 enolpyruvyl 6 hydroxy 3 cyclohexene 1 carboxylate -> SHCHC + Pyruvate in the cytosol. MNXR111742_c, no gene assigned.